De Novo Triacylglycerol Biosynthesis TG(22:0/a-21:0/i-17:0) (SMP0102656, PW103696)

Organism: Mus musculus
Category: Metabolic

Description
A triglyceride (TG, triacylglycerol, TAG, or triacylglyceride) is an ester derived from glycerol and three fatty acids. Triglycerides are the main constituents of body fat in humans and other animals, as well as vegetable fat. They are also present in the blood to enable the bidirectional transference of adipose fat and blood glucose from the liver, and are a major component of human skin oils (Wikipedia). De novo biosynthesis of triglycerides is also known as the phosphatidic acid pathway, and it is mainly associated with the liver and adipose tissue. All membrane-localized enzymes are coloured dark green in the image. First, dihydroxyacetone phosphate (or glycerone phosphate) from glycolysis is used by the cytosolic enzyme glycerol-3-phosphate dehydrogenase [NAD(+)] to synthesize sn-glycerol 3-phosphate. Second, the mitochondrial outer membrane enzyme glycerol-3-phosphate acyltransferase esterifies an acyl-group to the sn-1 position of sn-glycerol 3-phosphate to form 1-acyl-sn-glycerol 3-phosphate (lysophosphatidic acid or LPA). The next three steps are localized to the endoplasmic reticulum membrane. The enzyme 1-acyl-sn-glycerol-3-phosphate acyltransferase converts LPA into phosphatidic acid (1,2-diacyl-sn-glycerol 3-phosphate) by esterifying an acyl-group to the sn-2 position of the glycerol backbone. Next, magnesium-dependent phosphatidate phosphatase catalyzes the conversion of phosphatidic acid into diacylglycerol. Last, the enzyme diacylglycerol O-acyltransferase synthesizes triacylglycerol from diacylglycerol and a fatty acyl-CoA.

Reactions and transport
1. NADH + Dihydroxyacetone phosphate + Hydrogen Ion => NAD + Glycerol 3-phosphate; catalysed by Glycerol-3-phosphate dehydrogenase [NAD(+)], cytoplasmic (Gpd1)
2. Docosanoyl-CoA + Glycerol 3-phosphate => Coenzyme A + LPA(22:0/0:0); catalysed by Glycerol-3-phosphate acyltransferase 1, mitochondrial (Gpam)
3. Transport: LPA(22:0/0:0) [Mitochondrial Outer Membrane] => LPA(22:0/0:0) [Endoplasmic Reticulum Membrane]
4. Anteisoheneicosanoyl-CoA + LPA(22:0/0:0) => Coenzyme A + PA(22:0/a-21:0); catalysed by 1-acyl-sn-glycerol-3-phosphate acyltransferase beta (Agpat2)
5. Water + PA(22:0/a-21:0) => DG(22:0/a-21:0/0:0) + Phosphate; catalysed by Phosphatidate phosphatase LPIN1 (Lpin1)
6. DG(22:0/a-21:0/0:0) + Isoheptadecanoyl-CoA => Coenzyme A + TG(22:0/a-21:0/i-17:0); catalysed by Diacylglycerol O-acyltransferase 1 (Dgat1)

Linked pathways
Glycolysis via Dihydroxyacetone phosphate

Proteins
Diacylglycerol O-acyltransferase 1 (Dgat1, Q9Z2A7); Glycerol-3-phosphate acyltransferase 1, mitochondrial (Gpam, Q61586); Phosphatidate phosphatase LPIN1 (Lpin1, Q91ZP3); 1-acyl-sn-glycerol-3-phosphate acyltransferase beta (Agpat2, Q8K3K7); Glycerol-3-phosphate dehydrogenase [NAD(+)], cytoplasmic (Gpd1, P13707)

Metabolites
Anteisoheneicosanoyl-CoA; Coenzyme A; DG(22:0/a-21:0/0:0); Dihydroxyacetone phosphate; Docosanoyl-CoA; Glycerol 3-phosphate; Hydrogen Ion; Isoheptadecanoyl-CoA; LPA(22:0/0:0); NAD; NADH; PA(22:0/a-21:0); Phosphate; TG(22:0/a-21:0/i-17:0); Water